BIFADO (epalanques/MSBHH): Arabinose
Organism: an organism or community that the file does not name
4 reactions and 13 genes.

1. L-arabinose transport via proton symport (periplasm) (ARBt2rpp)
   H+ [extraorganism] + L-Arabinose_C5H10O5 [extraorganism] <=> H+ [cytosol] + L-Arabinose_C5H10O5 [cytosol]
   Genes: BIFADO_01466 and BIFADO_00904 and BIFADO_00252 and BIFADO_01276 and BIFADO_02235 and BIFADO_01905 and BIFADO_01454 and BIFADO_00636

2. L-arabinose isomerase (ARAI), EC 5.3.1.4, 5.3.1.5
   L-Arabinose_C5H10O5 <=> L-Ribulose_C5H10O5  (cytosol)
   Genes: BIFADO_01579

3. L-arabinose transport via ABC system (periplasm) (ARBabcpp), EC 3.6.3.17
   ATP_C10H16N5O13P3 [cytosol] + H2O_H2O [cytosol] + L-Arabinose_C5H10O5 [extraorganism] => ADP_C10H15N5O10P2 [cytosol] + H+ [cytosol] + Phosphate_H3O4P [cytosol] + L-Arabinose_C5H10O5 [cytosol]
   Genes: BIFADO_01506 and BIFADO_01507 and BIFADO_01508

4. L-ribulose-phosphate 4-epimerase (RBP4E), EC 5.1.3.4
   L-Ribulose 5-phosphate_C5H9O8P <=> D-Xylulose 5-phosphate_C5H11O8P  (cytosol)
   Genes: BIFADO_01580